# Cardiolipin Biosynthesis CL(18:1(9Z)/16:1(9Z)/22:5(4Z,7Z,10Z,13Z,16Z)/22:6(4Z,7Z,10Z,13Z,16Z,19Z)) (SMP0652480)

Organism: Rattus norvegicus
Category: Metabolite Pathway / Metabolic

## Summary
Cardiolipin (CL) is an important component of the inner mitochondrial membrane where it constitutes about 20% of the total lipid composition. It is essential for the optimal function of numerous enzymes that are involved in mitochondrial energy metabolism (Wikipedia). Cardiolipin biosynthesis occurs mainly in the mitochondria, but there also exists an alternative synthesis route for CDP-diacylglycerol that takes place in the endoplasmic reticulum. This second route may supplement this pathway. All membrane-localized enzymes are coloured dark green in the image. First, dihydroxyacetone phosphate (or glycerone phosphate) from glycolysis is used by the cytosolic enzyme glycerol-3-phosphate dehydrogenase [NAD(+)] to synthesize sn-glycerol 3-phosphate. Second, the mitochondrial outer membrane enzyme glycerol-3-phosphate acyltransferase esterifies an acyl-group to the sn-1 position of sn-glycerol 3-phosphate to form 1-acyl-sn-glycerol 3-phosphate (lysophosphatidic acid or LPA). Third, the enzyme 1-acyl-sn-glycerol-3-phosphate acyltransferase converts LPA into phosphatidic acid (PA or 1,2-diacyl-sn-glycerol 3-phosphate) by esterifying an acyl-group to the sn-2 position of the glycerol backbone. PA is then transferred to the inner mitochondrial membrane to continue cardiolipin synthesis. Fourth, magnesium-dependent phosphatidate cytidylyltransferase catalyzes the conversion of PA into CDP-diacylglycerol. Fifth, CDP-diacylglycerol--glycerol-3-phosphate 3-phosphatidyltransferase synthesizes phosphatidylglycerophosphate (PGP). Sixth, phosphatidylglycerophosphatase and protein-tyrosine phosphatase dephosphorylates PGP to form phosphatidylglycerol (PG). Last, cardiolipin synthase catalyzes the synthesis of cardiolipin by transferring a phosphatidyl group from a second CDP-diacylglycerol to PG. It requires a divalent metal cation cofactor.

## References
PMID 15057822, PMID 22673903, PMID 15489334, PMID 15632090